One subsystem of Path2Models BMID000000141197, a genome-scale metabolic model of Asticcacaulis excentricus (strain ATCC 15261 / DSM 4724 / VKM B-1370 / CB 48): 6 reactions and 4 genes.
The model assigns no subsystems; reactions are grouped by the KEGG pathway of their KEGG reaction, so a group may be only a fragment of its pathway. Arrows are two-way because the pipeline did not curate directions.

reaction | equation | compartment | EC | gene rule | PMID
R07899 | CoA + OPC4-3-ketoacyl-CoA <=> acetyl-CoA(4-) + jasmonoyl-CoA | intracellular | 2.3.1.16 | MetaCyc_GJ7A_1091_MONOMER | -
R07895 | CoA + OPC6-3-ketoacyl-CoA <=> acetyl-CoA(4-) + OPC4-CoA | intracellular | 2.3.1.16 | MetaCyc_GJ7A_1091_MONOMER | -
R07891 | CoA + OPC8-3-ketoacyl-CoA <=> acetyl-CoA(4-) + OPC6-CoA | intracellular | 2.3.1.16 | MetaCyc_GJ7A_1091_MONOMER | -
R07889 | H2O + OPC8-trans-2-enoyl-CoA <=> OPC8-3-hydroxyacyl-CoA | intracellular | 4.2.1.17, 4.2.1.74 | MetaCyc_GJ7A_1149_MONOMER or MetaCyc_GJ7A_2054_MONOMER or MetaCyc_GJ7A_2059_MONOMER | -
R07893 | H2O + OPC6-trans-2-enoyl-CoA <=> OPC6-3-hydroxyacyl-CoA | intracellular | 4.2.1.17, 4.2.1.74 | MetaCyc_GJ7A_1149_MONOMER or MetaCyc_GJ7A_2054_MONOMER or MetaCyc_GJ7A_2059_MONOMER | -
R07897 | H2O + OPC4-trans-2-enoyl-CoA <=> OPC4-3-hydroxyacyl-CoA | intracellular | 4.2.1.17, 4.2.1.74 | MetaCyc_GJ7A_1149_MONOMER or MetaCyc_GJ7A_2054_MONOMER or MetaCyc_GJ7A_2059_MONOMER | -

Subsystem: alpha-Linolenic acid metabolism